1896975.0 (lanl/friendlyNets): genome-scale metabolic model of Bacteroides sp. CAG:1060_57_27
File 1896975.0.xml in the GitHub repository lanl/friendlyNets.

The model has 861 reactions, 875 metabolites and 403 genes. Metabolites by compartment: cytosol 813, extracellular space 62.
The model file names no subsystems; reactions are grouped by the subsystem or pathway that their identifiers have in BiGG, VMH, KEGG or MetaCyc, so a group may be only a fragment of its pathway.

Subsystems (reactions, genes):
- Reactions with no subsystem: 243, 145
- Transport: 71, 31
- Exchange and demand reactions: 65, 0
- Pyrimidine metabolism: 54, 31
- Purine metabolism: 52, 31
- Fatty acid biosynthesis: 31, 14
- Lipopolysaccharide biosynthesis: 18, 7
- Glycine, serine and threonine metabolism: 16, 18
- Porphyrin and chlorophyll metabolism: 15, 3
- Pentose and glucuronate interconversions: 14, 11
- Nicotinate and nicotinamide metabolism: 14, 10
- Alanine, aspartate and glutamate metabolism: 14, 17
- Terpenoid backbone biosynthesis: 13, 6
- Cysteine and methionine metabolism: 13, 7
- Lysine biosynthesis: 12, 8
- Folate biosynthesis: 11, 8
- Phenylalanine, tyrosine and tryptophan biosynthesis: 11, 7
- Ubiquinone and other terpenoid-quinone biosynthesis: 11, 1
- Glycolysis / Gluconeogenesis: 10, 11
- Pentose phosphate pathway: 10, 9
- Starch and sucrose metabolism: 8, 7
- Peptidoglycan biosynthesis: 7, 6
- biotin biosynthesis I: 7, 6
- Vitamin B6 metabolism: 6, 5
- Thiamine metabolism: 6, 6
- One carbon pool by folate: 6, 4
- Valine, leucine and isoleucine biosynthesis: 6, 4
- Arginine and proline metabolism: 6, 3
- Amino sugar and nucleotide sugar metabolism: 6, 3
- Fructose and mannose metabolism: 5, 5
- Streptomycin biosynthesis: 4, 4
- Propanoate metabolism: 4, 4
- Galactose metabolism: 4, 6
- superpathway of chorismate metabolism: 4, 1
- Methane metabolism: 3, 3
- Citrate cycle (TCA cycle): 3, 4
- Valine, leucine and isoleucine degradation: 3, 1
- Biotin metabolism: 3, 1
- D-Glutamine and D-glutamate metabolism: 3, 3
- ubiquinol-8 biosynthesis (eukaryotic): 3, 0
- glycine biosynthesis II: 3, 0
- Taurine and hypotaurine metabolism: 2, 1
- Phenylalanine metabolism: 2, 2
- Glycerophospholipid metabolism: 2, 1
- Riboflavin metabolism: 2, 1
- Carbon fixation in photosynthetic organisms: 2, 3
- Pantothenate and CoA biosynthesis: 2, 1
- Lipoic acid metabolism: 2, 1
- Butanoate metabolism: 2, 7
- Glutathione metabolism: 2, 1
- ATP biosynthesis: 2, 6
- D-Alanine metabolism: 2, 2
- Pyruvate metabolism: 2, 2
- Glyoxylate and dicarboxylate metabolism: 2, 2
- Sulfur metabolism: 2, 1
- long-chain fatty acid activation: 2, 6
- Glycerolipid metabolism: 2, 2
- Lipid A-core biosynthesis (E. coli K-12): 2, 0
- L-methionine biosynthesis I: 2, 0
- S-adenosyl-L-methionine cycle I: 1, 1
- L-lysine biosynthesis I: 1, 1
- Histidine metabolism: 1, 1
- rubber biosynthesis: 1, 1
- enterobacterial common antigen biosynthesis: 1, 1
- aerobic respiration I (cytochrome c): 1, 3
- Benzoate degradation: 1, 2
- beta-Alanine metabolism: 1, 1
- Aminobenzoate degradation: 1, 2
- 9-decynoate biosynthesis: 1, 1
- muropeptide degradation: 1, 1
- sedoheptulose bisphosphate bypass: 1, 1
- Sphingolipid metabolism: 1, 1
- thiamine diphosphate biosynthesis I (E. coli): 1, 1
- pyruvate fermentation to acetate and lactate I: 1, 1
- S-methyl-5'-thioadenosine degradation III: 1, 2
- methylerythritol phosphate pathway I: 1, 1
- glycogen degradation I: 1, 1
- Nitrogen metabolism: 1, 0
- Lysine degradation: 1, 0
- Tryptophan metabolism: 1, 0
- L-lysine degradation VII: 1, 0
- superpathway of (Kdo)2-lipid A biosynthesis: 1, 0
- trehalose biosynthesis I: 1, 0
- pyridoxal 5'-phosphate biosynthesis II: 1, 0
- mixed acid fermentation: 1, 0
- L-cysteine degradation II: 1, 0

Biomass reaction biomass: 0.00280616 Calomide + 0.00280616 Heme + 0.00280616 Siroheme + 0.0311453 Phosphatidylglycerol dioctadecanoyl + 0.00280616 Sulfate + 0.00280616 Mn2+ + 0.00280616 GSH + 0.0250106 core oligosaccharide lipid A + 0.00280616 2-Demethylmenaquinone 8 + 0.00280616 Ca2+ + 0.0311453 Stearoylcardiolipin (B. subtilis) + 0.0472019 L-Tryptophan + 0.00280616 Tetrahydrofolate + 0.00280616 Ubiquinone-8 + 0.00280616 Fe2+ + 0.0250106 Peptidoglycan polymer (n subunits) + 0.00280616 Menaquinone 8 + 0.00280616 Riboflavin + 0.00280616 NAD + 40.1102 ATP + 0.219088 L-Glutamate + 0.0908319 UTP + 0.00280616 FMN + 0.00280616 Spermidine + 0.00280616 CoA + 0.0311453 phosphatidylethanolamine dioctadecanoyl + 0.427934 L-Alanine + DNA replication + 0.00280616 Zn2+ + 0.211073 L-Threonine + 0.00280616 10-Formyltetrahydrofolate + 0.00280616 Pyridoxal phosphate + 0.00280616 BIOT + 0.00280616 ACP + 0.246697 L-Arginine + 0.00280616 S-Adenosyl-L-methionine + 0.0157642 TTP + Protein biosynthesis + 0.135407 GTP + 0.375389 L-Leucine + 0.00280616 Co2+ + 0.00280616 Cu2+ + 0.200831 L-Aspartate + 0.184355 L-Proline + 0.0841036 CTP + 0.241799 L-Isoleucine + 0.219088 L-Glutamine + 0.00280616 NADP + 0.00280616 5-Methyltetrahydrofolate + 0.50987 Glycine + 0.154519 L-Phenylalanine + RNA transcription + 0.00280616 Putrescine + 0.0162769 dCTP + 0.200831 L-Asparagine + 0.127801 L-Methionine + 0.00280616 UDP-N-acetylglucosamine + 0.0157642 dATP + 0.00280616 Cl- + 0.352233 L-Valine + 0.0250106 Bactoprenyl diphosphate + 0.120677 L-Tyrosine + 0.0162769 dGTP + 0.00280616 fe3 + 0.0761465 L-Cysteine + 0.00280616 TPP + 0.0792636 L-Histidine + 35.5403 H2O + 0.00280616 FAD + 0.179456 L-Serine + 0.00280616 K+ + 0.285438 L-Lysine + 0.00280616 Mg => 0.00280616 apo-ACP + Biomass + 0.00280616 Dimethylbenzimidazole + 0.00280616 Cobinamide + 40 ADP + 40 H+ + 0.4846 PPi + 39.9972 Phosphate + 0.0250106 Peptidoglycan polymer (n-1 subunits)